One subsystem of SRR9220113.asm1 (Gibbons-Lab/2021_microbiome_course_data), a genome-scale metabolic model of an organism or community that the file does not name: 3 reactions and 2 genes.
The model file names no subsystems; reactions are grouped by the subsystem or pathway that their identifiers have in BiGG, VMH, KEGG or MetaCyc, so a group may be only a fragment of its pathway.

- L-Aspartate + NAD+ → 2 H+ + Iminoaspartate + NADH in the cytosol. L-aspartate oxidase (EC 1.4.1.21), encoded by k141_322_55.
- L-Aspartate + NADP+ → 2 H+ + Iminoaspartate + NADPH in the cytosol. L-aspartate oxidase (EC 1.4.1.21), encoded by k141_322_55.
- H+ + Nicotinate + 5-Phospho-alpha-D-ribose 1-diphosphate ⇌ Nicotinate D-ribonucleotide + Diphosphate in the cytosol. NAPRTase (rev) (EC 2.4.2.11), encoded by k141_26_23.

Subsystem: Nicotinate and nicotinamide metabolism